A KEGG organism pathway
Organism: Echinococcus granulosus (hydatid tapeworm) (Eukaryotes > Animals > other Protostomes > Flatworms)
The steps and any description are KEGG's general ones. This genome's genes are matched to them by orthology.
Only part of this genome's gene assignments is listed here.

Reaction sequence 1
(1) Glycerone phosphate <=> D-Glyceraldehyde 3-phosphate. D-Glyceraldehyde 3-phosphate <=> Glycerone phosphate (R01015, EC 5.3.1.1). Catalysed by triosephosphate isomerase (TIM): EGR_08633.
(2) D-Glyceraldehyde 3-phosphate <=> 3-Phospho-D-glyceroyl phosphate. D-Glyceraldehyde 3-phosphate + Orthophosphate + NAD+ <=> 3-Phospho-D-glyceroyl phosphate + NADH + H+ (R01061, EC 1.2.1.12). Catalysed by glyceraldehyde 3-phosphate dehydrogenase (phosphorylating): EGR_03740, EGR_05325.
(3) 3-Phospho-D-glyceroyl phosphate <=> 3-Phospho-D-glycerate. ATP + 3-Phospho-D-glycerate <=> ADP + 3-Phospho-D-glyceroyl phosphate (R01512, EC 2.7.2.3). Catalysed by phosphoglycerate kinase: EGR_05752.
(4) 3-Phospho-D-glycerate <=> 2-Phospho-D-glycerate. 2-Phospho-D-glycerate <=> 3-Phospho-D-glycerate (R01518, EC 5.4.2.11). Catalysed by 2,3-bisphosphoglycerate-dependent phosphoglycerate mutase: EGR_00140, EGR_00439, EGR_00440.
(5) 2-Phospho-D-glycerate <=> Phosphoenolpyruvate. 2-Phospho-D-glycerate <=> Phosphoenolpyruvate + H2O (R00658, EC 4.2.1.11). Catalysed by enolase 1/2/3: EGR_07232, EGR_09630, EGR_09632.
(6) Phosphoenolpyruvate => Pyruvate. ATP + Pyruvate <=> ADP + Phosphoenolpyruvate (R00200, EC 2.7.1.40). Catalysed by pyruvate kinase: EGR_00892, EGR_02894, EGR_02895, EGR_04256, EGR_04448.

Reaction sequence 2
(1) D-Fructose 6-phosphate + D-Glyceraldehyde 3-phosphate <=> D-Erythrose 4-phosphate + D-Xylulose 5-phosphate (R01067, EC 2.2.1.1). Catalysed by transketolase: EGR_09975.
(2) D-Erythrose 4-phosphate + D-Fructose 6-phosphate <=> Sedoheptulose 7-phosphate + D-Glyceraldehyde 3-phosphate. Sedoheptulose 7-phosphate + D-Glyceraldehyde 3-phosphate <=> D-Erythrose 4-phosphate + D-Fructose 6-phosphate (R08575, EC 2.2.1.2). Catalysed by transaldolase: EGR_10111.
(3) Sedoheptulose 7-phosphate + D-Glyceraldehyde 3-phosphate <=> D-Ribose 5-phosphate + D-Xylulose 5-phosphate (R01641, EC 2.2.1.1). Catalysed by transketolase: EGR_09975.
(4) D-Xylulose 5-phosphate <=> D-Ribulose 5-phosphate. D-Ribulose 5-phosphate <=> D-Xylulose 5-phosphate (R01529, EC 5.1.3.1). Catalysed by ribulose-phosphate 3-epimerase: EGR_00293.
(5) D-Ribulose 5-phosphate <=> D-Ribose 5-phosphate. D-Ribose 5-phosphate <=> D-Ribulose 5-phosphate (R01056, EC 5.3.1.6). Catalysed by ribose 5-phosphate isomerase A: EGR_07012.

Reaction sequence 3
(1) Oxaloacetate + Acetyl-CoA => Citrate. Citrate + CoA <=> Acetyl-CoA + H2O + Oxaloacetate (R00351, EC 2.3.3.1). Catalysed by citrate synthase: EGR_02955.
(2) Citrate => Isocitrate. Citrate <=> cis-Aconitate + H2O (R01325, EC 4.2.1.3). Catalysed by aconitate hydratase: EGR_08402. Then: Isocitrate <=> cis-Aconitate + H2O (R01900, EC 4.2.1.3). Catalysed by aconitate hydratase: EGR_08402. Alternatively: Citrate <=> Isocitrate (R01324, EC 4.2.1.3). Catalysed by aconitate hydratase: EGR_08402.
(3) Isocitrate => 2-Oxoglutarate. Isocitrate + NADP+ <=> Oxalosuccinate + NADPH + H+ (R01899, EC 1.1.1.42). Catalysed by isocitrate dehydrogenase: EGR_05070. Then: Oxalosuccinate <=> 2-Oxoglutarate + CO2 (R00268, EC 1.1.1.42). Catalysed by isocitrate dehydrogenase: EGR_05070. Alternatively: Isocitrate + NADP+ <=> 2-Oxoglutarate + CO2 + NADPH + H+ (R00267, EC 1.1.1.42). Catalysed by isocitrate dehydrogenase: EGR_05070. Alternatively: Isocitrate + NAD+ <=> 2-Oxoglutarate + CO2 + NADH + H+ (R00709, EC 1.1.1.41). Catalysed by isocitrate dehydrogenase (NAD+): EGR_07268, EGR_10009.

Further reactions
* L-Threonine => 2-Oxobutanoate. L-Threonine <=> 2-Oxobutanoate + Ammonia (R00996, EC 4.3.1.19). Catalysed by L-serine/L-threonine ammonia-lyase: EGR_05924.
* L-Methionine => S-Adenosyl-L-methionine. Orthophosphate + Diphosphate + S-Adenosyl-L-methionine <=> ATP + L-Methionine + H2O (R00177, EC 2.5.1.6). Catalysed by S-adenosylmethionine synthetase: EGR_09306.
* N-Acetylornithine => L-Ornithine. N-Acetylornithine + H2O <=> Acetate + L-Ornithine (R00669, EC 3.5.1.14). Catalysed by aminoacylase: EGR_04365.
* L-Arginine => L-Ornithine + Urea. L-Arginine + H2O <=> L-Ornithine + Urea (R00551, EC 3.5.3.1). Catalysed by arginase: EGR_06681, EGR_08582, EGR_10218.
* D-Fructose 6-phosphate <=> D-Fructose 1,6-bisphosphate. ATP + D-Fructose 6-phosphate <=> ADP + D-Fructose 1,6-bisphosphate (R00756, EC 2.7.1.11). Catalysed by 6-phosphofructokinase 1: EGR_07554.
* D-Fructose 1,6-bisphosphate <=> D-Glyceraldehyde 3-phosphate. D-Fructose 1,6-bisphosphate <=> Glycerone phosphate + D-Glyceraldehyde 3-phosphate (R01068, EC 4.1.2.13). Catalysed by fructose-bisphosphate aldolase, class I: EGR_00458, EGR_00968, EGR_00969, EGR_02622.
* (S)-1-Pyrroline-5-carboxylate => L-Proline. L-Proline + NADP+ <=> (S)-1-Pyrroline-5-carboxylate + NADPH + H+ (R01251, EC 1.5.1.2). Catalysed by pyrroline-5-carboxylate reductase: EGR_01855.
* Phenylpyruvate => L-Phenylalanine. L-Phenylalanine + 2-Oxoglutarate <=> Phenylpyruvate + L-Glutamate (R00694, EC 2.6.1.1). Catalysed by aspartate aminotransferase, cytoplasmic: EGR_00314; aspartate aminotransferase, mitochondrial: EGR_07719.
* 3-(4-Hydroxyphenyl)pyruvate => L-Tyrosine. L-Tyrosine + 2-Oxoglutarate <=> 3-(4-Hydroxyphenyl)pyruvate + L-Glutamate (R00734, EC 2.6.1.1). Catalysed by aspartate aminotransferase, cytoplasmic: EGR_00314; aspartate aminotransferase, mitochondrial: EGR_07719.
* D-Ribose 5-phosphate => 5-Phospho-alpha-D-ribose 1-diphosphate. ATP + D-Ribose 5-phosphate <=> AMP + 5-Phospho-alpha-D-ribose 1-diphosphate (R01049, EC 2.7.6.1). Catalysed by ribose-phosphate pyrophosphokinase: EGR_05884.
* L-Aspartate <=> Oxaloacetate. L-Aspartate + 2-Oxoglutarate <=> Oxaloacetate + L-Glutamate (R00355, EC 2.6.1.1). Catalysed by aspartate aminotransferase, cytoplasmic: EGR_00314; aspartate aminotransferase, mitochondrial: EGR_07719.
* L-Glutamate => L-Glutamine. ATP + L-Glutamate + Ammonia <=> ADP + Orthophosphate + L-Glutamine (R00253, EC 6.3.1.2). Catalysed by glutamine synthetase: EGR_02120.
* Glycine <=> L-Serine. 5,10-Methylenetetrahydrofolate + Glycine + H2O <=> Tetrahydrofolate + L-Serine (R00945, EC 2.1.2.1). Catalysed by glycine hydroxymethyltransferase: EGR_06761.
* L-Serine => Pyruvate. L-Serine <=> Pyruvate + Ammonia (R00220, EC 4.3.1.17, 4.3.1.19). Catalysed by L-serine/L-threonine ammonia-lyase: EGR_05924.
* 2-Oxoglutarate <=> L-Glutamate. L-Alanine + 2-Oxoglutarate <=> Pyruvate + L-Glutamate (R00258, EC 2.6.1.2). Catalysed by alanine transaminase: EGR_08047.
* (S)-1-Pyrroline-5-carboxylate => L-Proline. L-Proline + NAD+ <=> (S)-1-Pyrroline-5-carboxylate + NADH + H+ (R01248, EC 1.5.1.2). Catalysed by pyrroline-5-carboxylate reductase: EGR_01855.

Name of this pathway: Biosynthesis of amino acids - Echinococcus granulosus (hydatid tapeworm)
KEGG pathway egl01230
Class: Pathway map

This map presents a modular architecture of the biosynthesis pathways of twenty amino acids, which may be viewed as consisting of the core part and its extensions. The core part is the KEGG module for conversion of three-carbon compounds from glyceraldehyde-3P to pyruvate, together with the pathways around serine and glycine. This KEGG module is the most conserved one in the KEGG MODULE database and is found in almost all the completely sequenced genomes. The extensions are the pathways containing the reaction modules RM001, RM033, RM032, and RM002 for biosynthesis of branched-chain amino acids (left) and basic amino acids (bottom), and the pathways for biosynthesis of histidine and aromatic amino acids (top right). It is interesting to note that the so-called essential amino acids that cannot be synthesized in human and other organisms generally appear in these extensions. Furthermore, the bottom extension of basic amino acids appears to be most divergent containing multiple pathways for lysine biosynthesis and multiple gene sets for arginine biosynthesis.

Modules complete in this genome
* Citrate cycle, first carbon oxidation, oxaloacetate => 2-oxoglutarate (M00010)
* Glycolysis, core module involving three-carbon compounds (M00002)
* PRPP biosynthesis, ribose-5P => PRPP (M00005)
* Pentose phosphate pathway, non-oxidative phase, fructose-6P => ribose-5P (M00007)
